879307.3 (emmamglass/bacterialvaginosis_interactions): Glycine, serine and threonine metabolism
Organism: Gardnerella vaginalis 315-A
12 reactions and 12 genes.
The model file names no subsystems; reactions are grouped by the subsystem or pathway that their identifiers have in BiGG, VMH, KEGG or MetaCyc, so a group may be only a fragment of its pathway.
The model names genes by KEGG entries, such as bph:Bphy_6284. These are probably homologs, not this organism's own genes.

1. Creatine amidinohydrolase (rxn01142_c), EC 3.5.3.3
   Creatine + H2O => Urea + Sarcosine  (cytosol)
   Genes: bph:Bphy_6284

2. Aspartate Kinase (rxn27724_c), EC 2.7.2.4
   ATP + L-Aspartate <=> ADP + 4-Phospho-L-aspartate  (cytosol)
   Genes: blo:BL0493 or gvg:HMPREF0421_20042

3. Aspartate-Semialdehyde Dehydrogenase (rxn33374_c), EC 1.2.1.11
   4-Phospho-L-aspartate + NADPH + H+ <=> L-Aspartate4-semialdehyde + NADP + Phosphate  (cytosol)
   Genes: kci:CKCE_0405 or gvg:HMPREF0421_20040

4. Homoserine Dehydrogenase (rxn27933_c), EC 1.1.1.3
   NAD + L-Homoserine <=> NADH + H+ + L-Aspartate4-semialdehyde  (cytosol)
   Genes: gvg:HMPREF0421_20315

5. Homoserine Dehydrogenase (rxn27932_c), EC 1.1.1.3
   NADP + L-Homoserine <=> NADPH + H+ + L-Aspartate4-semialdehyde  (cytosol)
   Genes: gvg:HMPREF0421_20315

6. L-O-Phosphoserine phosphohydrolase (rxn30983_c), EC 3.1.3.3
   phosphoserine + H2O => Phosphate + L-Serine  (cytosol)
   Genes: gvg:HMPREF0421_20795

7. L-Serine Ammonia-Lyase (rxn32961_c), EC 4.2.1.13, 4.3.1.17, 4.3.1.19
   L-Serine => NH3 + Pyruvate  (cytosol)
   Genes: gvg:HMPREF0421_20456

8. L-Serine Hydro-Lyase [Adding 1-C-(Indol-3-Yl)Glycerol 3-Phosphate; L-Tryptophan And Glyceraldehyde-3-Phosphate-Forming] (rxn01964_c), EC 4.2.1.20
   L-Serine + Indoleglycerol phosphate <=> L-Tryptophan + H2O + Glyceraldehyde3-phosphate  (cytosol)

9. 5,10-Methylenetetrahydrofolate:glycine hydroxymethyltransferase (rxn00692_c), EC 2.1.2.1
   5-10-Methylenetetrahydrofolate + H2O + Glycine <=> L-Serine + Tetrahydrofolate  (cytosol)

10. ATP:L-homoserine O-phosphotransferase (rxn38153_c), EC 2.7.1.39
   L-Homoserine + ATP => ADP + H+ + O-Phospho-L-homoserine  (cytosol)
   Genes: gvg:HMPREF0421_20507 or gvg:HMPREF0421_20316

11. O-Phospho-L-homoserine phospho-lyase (adding water) (rxn31088_c), EC 4.2.3.1, 4.2.99.2
   O-Phospho-L-homoserine + H2O => L-Threonine + Phosphate  (cytosol)
   Genes: gvh:HMPREF9231_0704

12. R09800 (rxn16641_c), EC 3.5.4.44
   Ectoine + H2O <=> (2S)-2-acetamido-4-aminobutanoate  (cytosol)
   Genes: rsq:Rsph17025_3177

Genes: kci:CKCE_0405, gvg:HMPREF0421_20040, gvh:HMPREF9231_0704, bph:Bphy_6284, blo:BL0493, gvg:HMPREF0421_20042, gvg:HMPREF0421_20795, gvg:HMPREF0421_20507, gvg:HMPREF0421_20316, rsq:Rsph17025_3177, gvg:HMPREF0421_20315, gvg:HMPREF0421_20456